One subsystem of NT5051 (franciscozorrilla/melanie_screen_GEMs), a genome-scale metabolic model of an organism or community that the file does not name: 104 reactions and 89 genes.
The model file names no subsystems; reactions are grouped by the subsystem or pathway that their identifiers have in BiGG, VMH, KEGG or MetaCyc, so a group may be only a fragment of its pathway.

1. 4-amino-4-deoxychorismate synthase, EC 2.6.1.85
   Chorismate + L-Glutamine => 4-amino-4-deoxychorismate + L-Glutamate  (cytosol)
   Genes: NZ_JAHOKL010000005_1_41 or NZ_JAHOKL010000015_1_6 or (NZ_JAHOKL010000005_1_41 and NZ_JAHOKL010000015_1_6)

2. 4-aminobenzoate synthase, EC 4.1.3.38
   4-amino-4-deoxychorismate => 4-Aminobenzoate + H+ + Pyruvate  (cytosol)
   Genes: NZ_JAHOKL010000001_1_148

3. Dihydropteroate synthase, EC 2.5.1.15
   4-Aminobenzoate + 6-hydroxymethyl-dihydropterin pyrophosphate => Dihydropteroate + Diphosphate  (cytosol)
   Genes: NZ_JAHOKL010000002_1_199

4. Dihydrofolate synthase, EC 6.3.2.17
   ATP + Dihydropteroate + L-Glutamate => ADP + 7,8-Dihydrofolate + H+ + Phosphate  (cytosol)
   Genes: NZ_JAHOKL010000001_1_58

5. Dihydrofolate reductase, EC 1.5.1.3
   7,8-Dihydrofolate + H+ + NADPH <=> NADP+ + 5,6,7,8-Tetrahydrofolate  (cytosol)
   Genes: NZ_JAHOKL010000005_1_172

6. 1-deoxy-D-xylulose 5-phosphate synthase, EC 2.2.1.7
   Glyceraldehyde 3-phosphate + H+ + Pyruvate => CO2 + 1-deoxy-D-xylulose 5-phosphate  (cytosol)
   Genes: NZ_JAHOKL010000005_1_108 or NZ_JAHOKL010000012_1_51

7. 1-deoxy-D-xylulose reductoisomerase, EC 1.1.1.267
   1-deoxy-D-xylulose 5-phosphate + H+ + NADPH => 2-C-methyl-D-erythritol 4-phosphate + NADP+  (cytosol)
   Genes: NZ_JAHOKL010000005_1_213

8. 2-C-methyl-D-erythritol 4-phosphate cytidylyltransferase, EC 2.7.7.60
   2-C-methyl-D-erythritol 4-phosphate + CTP + H+ => 4-(cytidine 5'-diphospho)-2-C-methyl-D-erythritol + Diphosphate  (cytosol)
   Genes: NZ_JAHOKL010000006_1_33

9. 4-(cytidine 5'-diphospho)-2-C-methyl-D-erythritol kinase, EC 2.7.1.148
   4-(cytidine 5'-diphospho)-2-C-methyl-D-erythritol + ATP => 2-phospho-4-(cytidine 5'-diphospho)-2-C-methyl-D-erythritol + ADP + H+  (cytosol)
   Genes: NZ_JAHOKL010000016_1_57

10. 2-C-methyl-D-erythritol 2,4-cyclodiphosphate synthase, EC 4.6.1.12
   2-phospho-4-(cytidine 5'-diphospho)-2-C-methyl-D-erythritol => 2-C-methyl-D-erythritol 2,4-cyclodiphosphate + CMP  (cytosol)
   Genes: NZ_JAHOKL010000014_1_31

11. 2C-methyl-D-erythritol 2,4 cyclodiphosphate dehydratase
   2-C-methyl-D-erythritol 2,4-cyclodiphosphate + 2 Flavodoxin reduced + H+ => 2 Flavodoxin semi oxidized + 1-hydroxy-2-methyl-2-(E)-butenyl 4-diphosphate + H2O  (cytosol)
   Genes: NZ_JAHOKL010000008_1_74

12. 1-hydroxy-2-methyl-2-(E)-butenyl 4-diphosphate reductase (dmpp), EC 1.17.1.2
   H+ + 1-hydroxy-2-methyl-2-(E)-butenyl 4-diphosphate + NADH => Dimethylallyl diphosphate + H2O + NAD+  (cytosol)
   Genes: NZ_JAHOKL010000001_1_409 or NZ_JAHOKL010000017_1_14

13. Dimethylallyltranstransferase, EC 2.5.1.1
   Dimethylallyl diphosphate + Isopentenyl diphosphate => Geranyl diphosphate + Diphosphate  (cytosol)
   Genes: NZ_JAHOKL010000002_1_397 or NZ_JAHOKL010000017_1_18

14. Geranyltranstransferase, EC 2.5.1.10
   Geranyl diphosphate + Isopentenyl diphosphate => Farnesyl diphosphate + Diphosphate  (cytosol)
   Genes: NZ_JAHOKL010000002_1_397 or NZ_JAHOKL010000017_1_18

15. Octaprenyl pyrophosphate synthase, EC 2.5.1.90
   Farnesyl diphosphate + 5 Isopentenyl diphosphate => All-trans-Octaprenyl diphosphate + 5 Diphosphate  (cytosol)
   Genes: NZ_JAHOKL010000002_1_397

16. 1,4-dihydroxy-2-naphthoate octaprenyltransferase
   1,4-Dihydroxy-2-naphthoate + All-trans-Octaprenyl diphosphate => 2-Demethylmenaquinone 8 + CO2 + H+ + Diphosphate  (cytosol)
   Genes: NZ_JAHOKL010000005_1_195

17. 1,4-dihydroxy-2-naphthoate octaprenyltransferase, EC 2.5.1.74
   1,4-Dihydroxy-2-naphthoate + H+ + All-trans-Octaprenyl diphosphate => 2-Demethylmenaquinol 8 + CO2 + Diphosphate  (cytosol)
   Genes: NZ_JAHOKL010000005_1_195

18. S-adenosylmethione:2-demthylmenaquinole methyltransferase (menaquinone 8), EC 2.1.1.163
   2-Demethylmenaquinol 8 + S-Adenosyl-L-methionine => S-Adenosyl-L-homocysteine + H+ + Menaquinol 8  (cytosol)
   Genes: NZ_JAHOKL010000009_1_32

19. Undecaprenyl diphosphate synthase, EC 2.5.1, 2.5.1.31, 2.5.1.
   Farnesyl diphosphate + 8 Isopentenyl diphosphate => 8 Diphosphate + Undecaprenyl diphosphate  (cytosol)
   Genes: NZ_JAHOKL010000002_1_145

20. Isopentenyl-diphosphate D-isomerase, EC 5.3.3.2
   Isopentenyl diphosphate <=> Dimethylallyl diphosphate  (cytosol)
   Genes: NZ_JAHOKL010000006_1_66

21. 1-hydroxy-2-methyl-2-(E)-butenyl 4-diphosphate reductase (ipdp), EC 1.17.1.2
   H+ + 1-hydroxy-2-methyl-2-(E)-butenyl 4-diphosphate + NADH => H2O + Isopentenyl diphosphate + NAD+  (cytosol)
   Genes: NZ_JAHOKL010000001_1_409 or NZ_JAHOKL010000017_1_14

22. Pyridoxine 5'-phosphate synthase
   1-deoxy-D-xylulose 5-phosphate + NAD+ + O-Phospho-4-hydroxy-L-threonine => CO2 + H+ + 2 H2O + NADH + Pyridoxine 5'-phosphate + Phosphate  (cytosol)
   Genes: NZ_JAHOKL010000001_1_388 or NZ_JAHOKL010000006_1_28 or (NZ_JAHOKL010000001_1_388 and NZ_JAHOKL010000006_1_28)

23. Pyridoxine 5'-phosphate oxidase, EC 1.4.3.5
   O2 + Pyridoxine 5'-phosphate => Hydrogen peroxide + Pyridoxal 5'-phosphate  (cytosol)
   Genes: NZ_JAHOKL010000004_1_28

24. D-alanine transaminase
   D-Alanine + Pyridoxal 5'-phosphate => Pyridoxamine 5'-phosphate + Pyruvate  (cytosol)
   Genes: NZ_JAHOKL010000010_1_17

25. Hypothetical enyme, EC 3.1.3.74
   H2O + Pyridoxamine 5'-phosphate => Phosphate + Pyridoxamine  (cytosol)
   Genes: NZ_JAHOKL010000002_1_184

26. Pyridoxamine 5'-phosphate oxidase, EC 1.4.3.5
   H2O + O2 + Pyridoxamine 5'-phosphate => Hydrogen peroxide + Ammonium + Pyridoxal 5'-phosphate  (cytosol)
   Genes: NZ_JAHOKL010000004_1_28

27. Alanine transaminase
   L-Alanine + Pyridoxal 5'-phosphate => Pyridoxamine 5'-phosphate + Pyruvate  (cytosol)
   Genes: NZ_JAHOKL010000010_1_17

28. Pyridoxal 5-phosphate phosphatase, EC 3.1.3.74
   H2O + Pyridoxal 5'-phosphate => Phosphate + Pyridoxal  (cytosol)
   Genes: NZ_JAHOKL010000002_1_184 or NZ_JAHOKL010000004_1_171 or NZ_JAHOKL010000009_1_59

29. Pyridoxal kinase, EC 2.7.1.35
   ATP + Pyridoxal => ADP + H+ + Pyridoxal 5'-phosphate  (cytosol)

30. Pyridoxine 5-phosphate phosphatase, EC 3.1.3.74
   H2O + Pyridoxine 5'-phosphate => Phosphate + Pyridoxine  (cytosol)
   Genes: NZ_JAHOKL010000002_1_184 or NZ_JAHOKL010000009_1_59

31. Pyridoxine 5'-phosphate oxidase (anaerboic
   NAD+ + Pyridoxine 5'-phosphate => H+ + NADH + Pyridoxal 5'-phosphate  (cytosol)

32. Thiazole phosphate synthesis
   ATP + L-Cysteine + 1-deoxy-D-xylulose 5-phosphate + L-Tyrosine => 4-Methyl-5-(2-phosphoethyl)-thiazole + L-Alanine + AMP + CO2 + H+ + H2O + Diphosphate + 4-Hydroxy-benzyl alcohol  (cytosol)
   Genes: NZ_JAHOKL010000002_1_205 or (NZ_JAHOKL010000010_1_47 and NZ_JAHOKL010000010_1_49) or (NZ_JAHOKL010000006_1_32 and NZ_JAHOKL010000010_1_47 and NZ_JAHOKL010000010_1_49) or (NZ_JAHOKL010000010_1_47 and NZ_JAHOKL010000010_1_49 and NZ_JAHOKL010000010_1_51)

33. Thiamine-phosphate diphosphorylase, EC 2.5.1.3
   2-Methyl-4-amino-5-hydroxymethylpyrimidine diphosphate + 4-Methyl-5-(2-phosphoethyl)-thiazole + H+ => Diphosphate + Thiamin monophosphate  (cytosol)
   Genes: NZ_JAHOKL010000010_1_44 or NZ_JAHOKL010000010_1_50

34. Thiamine-phosphate kinase, EC 2.7.4.16
   ATP + Thiamin monophosphate => ADP + Thiamine diphosphate  (cytosol)
   Genes: NZ_JAHOKL010000019_1_14

35. 2-oxoglutarate decarboxylase, EC 4.1.1.71
   2-Oxoglutarate + H+ + Thiamine diphosphate => CO2 + Succinate semialdehyde-thiamin diphosphate anion  (cytosol)
   Genes: NZ_JAHOKL010000013_1_61

36. 2-succinyl-6-hydroxy-2,4-cyclohexadiene 1-carboxylate synthase
   Isochorismate + Succinate semialdehyde-thiamin diphosphate anion => 2-Succinyl-6-hydroxy-2,4-cyclohexadiene-1-carboxylate + Pyruvate + Thiamine diphosphate  (cytosol)
   Genes: NZ_JAHOKL010000013_1_61

37. O-succinylbenzoate-CoA synthase, EC 4.2.1.113
   2-Succinyl-6-hydroxy-2,4-cyclohexadiene-1-carboxylate => H2O + O-Succinylbenzoate  (cytosol)
   Genes: NZ_JAHOKL010000013_1_59

38. O-succinylbenzoate-CoA ligase, EC 6.2.1.26
   ATP + CoA + O-Succinylbenzoate => AMP + Diphosphate + O-Succinylbenzoyl-CoA  (cytosol)

39. Naphthoate synthase, EC 4.1.3.36
   O-Succinylbenzoyl-CoA => CoA + 1,4-Dihydroxy-2-naphthoate  (cytosol)
   Genes: NZ_JAHOKL010000013_1_60

40. Thiazole phosphate synthesis
   ATP + Dehydroglycine + 1-deoxy-D-xylulose 5-phosphate + H+ + IscS with bound sulfur + NADPH => 4-Methyl-5-(2-phosphoethyl)-thiazole + AMP + CO2 + 2 H2O + IscS sulfur acceptor protein + NADP+ + Diphosphate  (cytosol)
   Genes: NZ_JAHOKL010000010_1_47 or (NZ_JAHOKL010000010_1_46 and NZ_JAHOKL010000010_1_50) or (NZ_JAHOKL010000010_1_47 and NZ_JAHOKL010000010_1_51)

41. ISC Cysteine desulfuration
   L-Cysteine + IscS sulfur acceptor protein => L-Alanine + IscS with bound sulfur  (cytosol)

42. O-Phospho-4-hydroxy-L-threonine:2-oxoglutarate aminotransferase, EC 2.6.1.52
   L-Glutamate + 2-Oxo-3-hydroxy-4-phosphobutanoate <=> 2-Oxoglutarate + O-Phospho-4-hydroxy-L-threonine  (cytosol)
   Genes: NZ_JAHOKL010000007_1_38

43. 4-Hydroxy-L-threonine synthase, EC 4.2.3.1
   H2O + O-Phospho-4-hydroxy-L-threonine => 4-Hydroxy-L-threonine + Phosphate  (cytosol)
   Genes: NZ_JAHOKL010000008_1_80

44. 4-Hydroxy-L-threonine kinase, EC 2.7.1
   4-Hydroxy-L-threonine + ATP => ADP + H+ + O-Phospho-4-hydroxy-L-threonine  (cytosol)

45. 4-amino-2-methyl-5-phosphomethylpyrimidine synthetase
   5-amino-1-(5-phospho-D-ribosyl)imidazole + H2O => 4-Amino-2-methyl-5-phosphomethylpyrimidine + 2 Formate + 4 H+  (cytosol)
   Genes: NZ_JAHOKL010000010_1_48

46. Phosphomethylpyrimidine kinase, EC 2.7.4.7
   4-Amino-2-methyl-5-phosphomethylpyrimidine + ATP => 2-Methyl-4-amino-5-hydroxymethylpyrimidine diphosphate + ADP  (cytosol)
   Genes: NZ_JAHOKL010000010_1_44

47. 4-amino-2-methyl-5-phosphomethylpyrimidine synthetase
   5-amino-1-(5-phospho-D-ribosyl)imidazole + H2O + NAD+ => 4-Amino-2-methyl-5-phosphomethylpyrimidine + 2 Formate + 3 H+ + NADH  (cytosol)
   Genes: NZ_JAHOKL010000010_1_48

48. Aspartate 1-decarboxylase, EC 4.1.1.15
   L-Aspartate + H+ => Beta-Alanine + CO2  (cytosol)
   Genes: NZ_JAHOKL010000018_1_5

49. Pantothenate synthase, EC 6.3.2.1
   Beta-Alanine + ATP + (R)-Pantoate => AMP + H+ + (R)-Pantothenate + Diphosphate  (cytosol)
   Genes: NZ_JAHOKL010000018_1_6

50. Pantothenate kinase, EC 2.7.1.33
   ATP + (R)-Pantothenate => D-4'-Phosphopantothenate + ADP + H+  (cytosol)
   Genes: NZ_JAHOKL010000001_1_396 or NZ_JAHOKL010000001_1_410 or NZ_JAHOKL010000011_1_17

51. Phosphopantothenate-cysteine ligase, EC 6.3.2.5
   D-4'-Phosphopantothenate + CTP + L-Cysteine => N-((R)-4-Phosphopantothenoyl)-L-cysteine + CMP + H+ + Diphosphate  (cytosol)
   Genes: NZ_JAHOKL010000001_1_63

52. Phosphopantothenoylcysteine decarboxylase, EC 4.1.1.36
   N-((R)-4-Phosphopantothenoyl)-L-cysteine + H+ => CO2 + Pantetheine 4'-phosphate  (cytosol)
   Genes: NZ_JAHOKL010000001_1_63

53. Pantetheine-phosphate adenylyltransferase, EC 2.7.7.3
   ATP + H+ + Pantetheine 4'-phosphate => Dephospho-CoA + Diphosphate  (cytosol)
   Genes: NZ_JAHOKL010000003_1_223

54. Dephospho-CoA kinase, EC 2.7.1.24
   ATP + Dephospho-CoA => ADP + CoA + H+  (cytosol)
   Genes: NZ_JAHOKL010000001_1_245

55. L-aspartate oxidase
   L-Aspartate + Ubiquinone-8 => H+ + Iminoaspartate + Ubiquinol-8  (cytosol)
   Genes: NZ_JAHOKL010000003_1_298

56. Quinolinate synthase, EC 2.5.1.72
   Dihydroxyacetone phosphate + Iminoaspartate => 2 H2O + Phosphate + Quinolinate  (cytosol)
   Genes: NZ_JAHOKL010000002_1_410

57. Nicotinate-nucleotide diphosphorylase (carboxylating), EC 2.4.2.19
   2 H+ + 5-Phospho-alpha-D-ribose 1-diphosphate + Quinolinate => CO2 + Nicotinate D-ribonucleotide + Diphosphate  (cytosol)
   Genes: NZ_JAHOKL010000004_1_153

58. L-aspartate oxidase
   L-Aspartate + Menaquinone 8 => H+ + Iminoaspartate + Menaquinol 8  (cytosol)
   Genes: NZ_JAHOKL010000003_1_298

59. L-aspartate oxidase, EC 1.5.99
   L-Aspartate + Fumarate => H+ + Iminoaspartate + Succinate  (cytosol)
   Genes: NZ_JAHOKL010000003_1_298

60. L-aspartate oxidase, EC 1.4.3.16
   L-Aspartate + O2 => H+ + Hydrogen peroxide + Iminoaspartate  (cytosol)
   Genes: NZ_JAHOKL010000003_1_298

61. Biotin synthase, EC 2.8.1.6
   Dethiobiotin + 2 Sulfur <=> Biotin + Hydrogen sulfide  (cytosol)

62. 3,4-Dihydroxy-2-butanone-4-phosphate synthase, EC 4.1.99.12
   D-Ribulose 5-phosphate => 3,4-dihydroxy-2-butanone 4-phosphate + Formate + H+  (cytosol)
   Genes: NZ_JAHOKL010000002_1_9

63. Riboflavin synthase, EC 2.5.1.78
   4-(1-D-Ribitylamino)-5-aminouracil + 3,4-dihydroxy-2-butanone 4-phosphate => 6,7-Dimethyl-8-(1-D-ribityl)lumazine + 2 H2O + Phosphate  (cytosol)
   Genes: NZ_JAHOKL010000020_1_12 or (NZ_JAHOKL010000001_1_19 and NZ_JAHOKL010000020_1_12)

64. Riboflavin synthase, EC 2.5.1.9
   2 6,7-Dimethyl-8-(1-D-ribityl)lumazine => 4-(1-D-Ribitylamino)-5-aminouracil + Riboflavin  (cytosol)
   Genes: NZ_JAHOKL010000020_1_12 or (NZ_JAHOKL010000001_1_19 and NZ_JAHOKL010000020_1_12)

65. Riboflavin kinase, EC 2.7.1.26
   ATP + Riboflavin => ADP + FMN + H+  (cytosol)
   Genes: NZ_JAHOKL010000003_1_107

66. FMN adenylyltransferase, EC 2.7.7.2
   ATP + FMN + H+ => FAD + Diphosphate  (cytosol)
   Genes: NZ_JAHOKL010000003_1_107

67. FMN reductase, EC 1.5.1.42
   FMN + H+ + NADH => Reduced FMN + NAD+  (cytosol)
   Genes: NZ_JAHOKL010000017_1_11

68. Erythrose 4-phosphate dehydrogenase, EC 1.2.1.72
   D-Erythrose 4-phosphate + H2O + NAD+ <=> 4-Phospho-D-erythronate + 2 H+ + NADH  (cytosol)
   Genes: NZ_JAHOKL010000020_1_3

69. Erythronate 4-phosphate (4per) dehydrogenase, EC 1.1.1.290
   4-Phospho-D-erythronate + NAD+ <=> H+ + NADH + 2-Oxo-3-hydroxy-4-phosphobutanoate  (cytosol)
   Genes: NZ_JAHOKL010000002_1_336 or NZ_JAHOKL010000007_1_39

70. GDP diphosphokinase, EC 2.7.6.5
   ATP + GDP => AMP + H+ + Guanosine 3',5'-bis(diphosphate)  (cytosol)
   Genes: NZ_JAHOKL010000005_1_60 or NZ_JAHOKL010000016_1_54

71. Guanosine-3',5'-bis(diphosphate) 3'-diphosphatase, EC 3.1.7.2
   H2O + Guanosine 3',5'-bis(diphosphate) => GDP + Diphosphate  (cytosol)
   Genes: NZ_JAHOKL010000001_1_404 or NZ_JAHOKL010000005_1_60

72. Glutathione oxidoreductase, EC 1.8.1.7
   Oxidized glutathione + H+ + NADPH <=> 2 Reduced glutathione + NADP+  (cytosol)
   Genes: NZ_JAHOKL010000005_1_183

73. GTP cyclohydrolase I, EC 3.5.4.16
   GTP + H2O => 2-Amino-4-hydroxy-6-(erythro-1,2,3-trihydroxypropyl)dihydropteridine triphosphate + Formate + H+  (cytosol)
   Genes: NZ_JAHOKL010000001_1_89 or NZ_JAHOKL010000006_1_40

74. Dihydroneopterin triphosphate pyrophosphatase, EC 3.6.1.67
   2-Amino-4-hydroxy-6-(erythro-1,2,3-trihydroxypropyl)dihydropteridine triphosphate + H2O => Dihydroneopterin monophosphate + H+ + Diphosphate  (cytosol)
   Genes: NZ_JAHOKL010000003_1_127 or NZ_JAHOKL010000014_1_55

75. Dihydroneopterin monophosphate dephosphorylase, EC 3.6.1.-
   Dihydroneopterin monophosphate + H2O => Dihydroneopterin + Phosphate  (cytosol)
   Genes: NZ_JAHOKL010000003_1_127 or NZ_JAHOKL010000014_1_55

76. Dihydroneopterin aldolase reversible, EC 4.1.2.25
   Dihydroneopterin <=> 6-hydroxymethyl dihydropterin + Glycolaldehyde  (cytosol)
   Genes: NZ_JAHOKL010000006_1_86

77. 6-hydroxymethyl-dihydropterin pyrophosphokinase, EC 2.7.6.3
   6-hydroxymethyl dihydropterin + ATP => 6-hydroxymethyl-dihydropterin pyrophosphate + AMP + H+  (cytosol)
   Genes: NZ_JAHOKL010000003_1_284

78. GTP cyclohydrolase II (25drapp), EC 3.5.4.25
   GTP + 3 H2O => 2,5-Diamino-6-(ribosylamino)-4-(3H)-pyrimidinone 5'-phosphate + Formate + 2 H+ + Diphosphate  (cytosol)
   Genes: NZ_JAHOKL010000002_1_9

79. Diaminohydroxyphosphoribosylaminopryrimidine deaminase (25drapp), EC 3.5.4.26
   2,5-Diamino-6-(ribosylamino)-4-(3H)-pyrimidinone 5'-phosphate + H+ + H2O => 5-Amino-6-(5'-phosphoribosylamino)uracil + Ammonium  (cytosol)

80. 5-amino-6-(5-phosphoribosylamino)uracil reductase, EC 1.1.1.193
   5-Amino-6-(5'-phosphoribosylamino)uracil + H+ + NADPH => 5-Amino-6-(5'-phosphoribitylamino)uracil + NADP+  (cytosol)
   Genes: NZ_JAHOKL010000002_1_143 or NZ_JAHOKL010000020_1_12

81. Pyrimidine phosphatase, EC 3.1.3.-
   5-Amino-6-(5'-phosphoribitylamino)uracil + H2O => 4-(1-D-Ribitylamino)-5-aminouracil + Phosphate  (cytosol)
   Genes: NZ_JAHOKL010000020_1_12

82. GTP diphosphokinase, EC 2.7.6.5
   ATP + GTP => AMP + Guanosine 3'-diphosphate 5'-triphosphate + H+  (cytosol)
   Genes: NZ_JAHOKL010000005_1_60 or NZ_JAHOKL010000016_1_54

83. Guanosine 3'-diphosphate 5'-triphosphate 3'-diphosphatase, EC 3.1.7.2
   Guanosine 3'-diphosphate 5'-triphosphate + H2O => GTP + Diphosphate  (cytosol)
   Genes: NZ_JAHOKL010000001_1_404 or NZ_JAHOKL010000005_1_60

84. Hydroxymethylpyrimidine kinase (ATP), EC 2.7.1.49
   4-Amino-5-hydroxymethyl-2-methylpyrimidine + ATP => 4-Amino-2-methyl-5-phosphomethylpyrimidine + ADP + H+  (cytosol)
   Genes: NZ_JAHOKL010000010_1_44

85. Isochorismate synthase, EC 5.4.4.2
   Chorismate <=> Isochorismate  (cytosol)
   Genes: NZ_JAHOKL010000013_1_62

86. Lipoyl(octanoyl) transferase
   H+ + Octanoyl-ACP (n-C8:0ACP) => Acyl carrier protein + Octanoate (protein bound)  (cytosol)
   Genes: NZ_JAHOKL010000007_1_57

87. Lipoate synthase
   [4Fe-4S] iron-sulfur cluster + 2 S-Adenosyl-L-methionine + H+ + NAD+ + Octanoate (protein bound) => [2Fe-2S] iron-sulfur cluster + 2 5'-Deoxyadenosine + 2 Fe2+ + Lipoate (protein bound) + 2 L-Methionine + NADH  (cytosol)
   Genes: NZ_JAHOKL010000009_1_68

88. Biotin synthase
   [2Fe-2S] iron-sulfur cluster + S-Adenosyl-L-methionine + Dethiobiotin => [2Fe-1S] desulfurated iron-sulfur cluster + Biotin + 5'-Deoxyadenosine + H+ + L-Methionine  (cytosol)

89. SUF [2Fe-2S] regeneration
   [2Fe-1S] desulfurated iron-sulfur cluster + ATP + H2O + SufBCD scaffold complex + SufSE with bound sulfur => ADP + 5 H+ + Phosphate + SufBCD with bound [2Fe-2S] cluster + SufSE sulfur acceptor complex  (cytosol)
   Genes: (NZ_JAHOKL010000002_1_304 and NZ_JAHOKL010000002_1_305 and NZ_JAHOKL010000003_1_103) or (NZ_JAHOKL010000002_1_303 and NZ_JAHOKL010000002_1_304 and NZ_JAHOKL010000002_1_305 and NZ_JAHOKL010000003_1_103) or (NZ_JAHOKL010000002_1_304 and NZ_JAHOKL010000002_1_305 and NZ_JAHOKL010000002_1_306 and NZ_JAHOKL010000003_1_103) or (NZ_JAHOKL010000002_1_303 and NZ_JAHOKL010000002_1_304 and NZ_JAHOKL010000002_1_305 and NZ_JAHOKL010000002_1_306 and NZ_JAHOKL010000003_1_103)

90. SUF [2Fe-2S] Synthesis II
   ATP + FADH2 + 2 Fe2+ + H2O + SufBCD with bound [2Fe-2S] cluster + 2 SufSE with bound sulfur => ADP + FAD + 7 H+ + Phosphate + SufBCD with two bound [2Fe-2S] clusters + 2 SufSE sulfur acceptor complex  (cytosol)
   Genes: (NZ_JAHOKL010000002_1_304 and NZ_JAHOKL010000002_1_305 and NZ_JAHOKL010000003_1_103) or (NZ_JAHOKL010000002_1_303 and NZ_JAHOKL010000002_1_304 and NZ_JAHOKL010000002_1_305 and NZ_JAHOKL010000003_1_103) or (NZ_JAHOKL010000002_1_304 and NZ_JAHOKL010000002_1_305 and NZ_JAHOKL010000002_1_306 and NZ_JAHOKL010000003_1_103) or (NZ_JAHOKL010000002_1_303 and NZ_JAHOKL010000002_1_304 and NZ_JAHOKL010000002_1_305 and NZ_JAHOKL010000002_1_306 and NZ_JAHOKL010000003_1_103)

91. SUF [4Fe-4S] Reduction
   FADH2 + 2 H+ + SufBCD with two bound [2Fe-2S] clusters => FAD + SufBCD with bound [4Fe-4S] cluster  (cytosol)
   Genes: (NZ_JAHOKL010000002_1_304 and NZ_JAHOKL010000002_1_305) or (NZ_JAHOKL010000002_1_304 and NZ_JAHOKL010000002_1_305 and NZ_JAHOKL010000002_1_306)

92. SUF [4Fe-4S] Transfer
   4 H+ + SufBCD with bound [4Fe-4S] cluster => [4Fe-4S] iron-sulfur cluster + SufBCD scaffold complex  (cytosol)
   Genes: NZ_JAHOKL010000002_1_304 and NZ_JAHOKL010000002_1_305 and NZ_JAHOKL010000002_1_306

93. SUF Cysteine desulfuration
   L-Cysteine + SufSE sulfur acceptor complex => L-Alanine + SufSE with bound sulfur  (cytosol)
   Genes: NZ_JAHOKL010000003_1_103 or (NZ_JAHOKL010000002_1_303 and NZ_JAHOKL010000003_1_103)

94. SUF [2Fe-2S] Transfer
   4 H+ + SufBCD with bound [2Fe-2S] cluster => [2Fe-2S] iron-sulfur cluster + SufBCD scaffold complex  (cytosol)
   Genes: NZ_JAHOKL010000002_1_304 and NZ_JAHOKL010000002_1_305 and NZ_JAHOKL010000002_1_306

95. 5'-deoxyadenosine nuclosidase
   5'-Deoxyadenosine + H2O => 5'-deoxyribose + Adenine  (cytosol)
   Genes: NZ_JAHOKL010000003_1_162

96. 3-methyl-2-oxobutanoate hydroxymethyltransferase, EC 2.1.2.11
   3-Methyl-2-oxobutanoate + H2O + 5,10-Methylenetetrahydrofolate => 2-Dehydropantoate + 5,6,7,8-Tetrahydrofolate  (cytosol)
   Genes: NZ_JAHOKL010000016_1_51

97. 2-dehydropantoate 2-reductase, EC 1.1.1.169
   2-Dehydropantoate + H+ + NADPH => NADP+ + (R)-Pantoate  (cytosol)

98. NAD diphosphatase, EC 3.6.1.9
   H2O + NAD+ => AMP + 2 H+ + NMN  (cytosol)
   Genes: NZ_JAHOKL010000004_1_131 or NZ_JAHOKL010000013_1_24

99. Nicotinamide-nucleotide adenylyltransferase, EC 2.7.7.18
   ATP + H+ + NMN => NAD+ + Diphosphate  (cytosol)
   Genes: NZ_JAHOKL010000005_1_222

100. NAD kinase, EC 2.7.1.23
   ATP + NAD+ => ADP + H+ + NADP+  (cytosol)
   Genes: NZ_JAHOKL010000006_1_27

101. NAD synthase (nh3), EC 6.3.1.5
   ATP + Deamino-NAD+ + Ammonium => AMP + H+ + NAD+ + Diphosphate  (cytosol)
   Genes: NZ_JAHOKL010000001_1_238

102. Nicotinamidase, EC 3.5.1.19
   H2O + Nicotinamide => Nicotinate + Ammonium  (cytosol)

103. Octanoate non-lipoylated apo domain ligase
   ATP + H+ + Octanoate (n-C8:0) => AMP + Octanoate (protein bound) + Diphosphate  (cytosol)
   Genes: NZ_JAHOKL010000008_1_71

104. Tyrosine lyase, EC 4.1.99.19
   S-Adenosyl-L-methionine + NADPH + L-Tyrosine => P-Cresol + 5'-Deoxyadenosine + Dehydroglycine + H+ + L-Methionine + NADP+  (cytosol)
   Genes: NZ_JAHOKL010000010_1_49

Subsystem: Cofactor and Prosthetic Group Biosynthesis